Pathway: Biosynthesis of cofactors - Nonlabens dokdonensis
KEGG pathway ndo01240
Organism: Nonlabens dokdonensis (Prokaryotes > Bacteria > Bacteroidota > Nonlabens)
Genes are placed on KEGG's reference pathway by orthology. The organism may not use every step.
Class: Pathway map

Heme biosynthesis, plants and bacteria, glutamate => heme (module M00121, complete in this genome):
1. L-Glutamate => L-Glutamyl-tRNA(Glu). tRNA(Glu) + L-Glutamate + ATP <=> L-Glutamyl-tRNA(Glu) + Diphosphate + AMP (R05578, EC 6.1.1.17). Catalysed by glutamyl-tRNA synthetase: gltX (DDD_1419).
2. L-Glutamyl-tRNA(Glu) => (S)-4-Amino-5-oxopentanoate. L-Glutamyl-tRNA(Glu) + NADPH + H+ <=> (S)-4-Amino-5-oxopentanoate + tRNA(Glu) + NADP+ (R04109, EC 1.2.1.70). Catalysed by glutamyl-tRNA reductase: hemA (DDD_1707).
3. (S)-4-Amino-5-oxopentanoate => 5-Aminolevulinate. 5-Aminolevulinate <=> (S)-4-Amino-5-oxopentanoate (R02272, EC 5.4.3.8). Catalysed by glutamate-1-semialdehyde 2,1-aminomutase: hemL (DDD_2213).
4. 5-Aminolevulinate => Porphobilinogen. 2 5-Aminolevulinate <=> Porphobilinogen + 2 H2O (R00036, EC 4.2.1.24). Catalysed by porphobilinogen synthase: hemB (DDD_1192).
5. Porphobilinogen => Hydroxymethylbilane. 4 Porphobilinogen + H2O <=> Hydroxymethylbilane + 4 Ammonia (R00084, EC 2.5.1.61). Catalysed by hydroxymethylbilane synthase: hemC (DDD_1706).
6. Hydroxymethylbilane => Uroporphyrinogen III. Hydroxymethylbilane <=> Uroporphyrinogen III + H2O (R03165, EC 4.2.1.75). Catalysed by uroporphyrinogen-III synthase: hemD (DDD_1063).
7. Uroporphyrinogen III => Coproporphyrinogen III. Uroporphyrinogen III <=> Coproporphyrinogen III + 4 CO2 (R03197, EC 4.1.1.37). Catalysed by uroporphyrinogen decarboxylase: hemE (DDD_1655).
8. Coproporphyrinogen III => Protoporphyrinogen IX. Coproporphyrinogen III + Oxygen <=> Protoporphyrinogen IX + 2 CO2 + 2 H2O (R03220, EC 1.3.3.3). Catalysed by coproporphyrinogen III oxidase: hemF (DDD_1653). Alternatively: Coproporphyrinogen III + 2 S-Adenosyl-L-methionine <=> Protoporphyrinogen IX + 2 CO2 + 2 L-Methionine + 2 5'-Deoxyadenosine (R06895, EC 1.3.98.3). Catalysed by oxygen-independent coproporphyrinogen III oxidase: hemN (DDD_0205).
9. Protoporphyrinogen IX => Protoporphyrin. Protoporphyrinogen IX + 3 Acceptor <=> Protoporphyrin + 3 Reduced acceptor (R12605, EC 1.3.99.-). Catalysed by protoporphyrinogen IX oxidase: DDD_2131.
10. Protoporphyrin => Heme. Protoporphyrin + Fe2+ <=> Heme + 2 H+ (R00310, EC 4.98.1.1). Catalysed by protoporphyrin/coproporphyrin ferrochelatase: hemH (DDD_1136).

Pyrimidine ribonucleotide biosynthesis, UMP => UDP/UTP,CDP/CTP (module M00052, complete in this genome):
1. UMP <=> UDP. ATP + UMP <=> ADP + UDP (R00158, EC 2.7.4.22). Catalysed by uridylate kinase: pyrH (DDD_1021).
2. UDP <=> UTP. ATP + UDP <=> ADP + UTP (R00156, EC 2.7.4.6). Catalysed by nucleoside-diphosphate kinase: ndk (DDD_3275).
3. UTP => CTP. ATP + UTP + Ammonia <=> ADP + Orthophosphate + CTP (R00571, EC 6.3.4.2). Catalysed by CTP synthase: pyrG (DDD_2344). Alternatively: ATP + UTP + L-Glutamine + H2O <=> ADP + Orthophosphate + CTP + L-Glutamate (R00573, EC 6.3.4.2). Catalysed by CTP synthase: pyrG.
4. CTP <=> CDP. ATP + CDP <=> ADP + CTP (R00570, EC 2.7.4.6). Catalysed by nucleoside-diphosphate kinase: ndk.

Coenzyme A biosynthesis, pantothenate => CoA (module M00120, complete in this genome):
1. Pantothenate => D-4'-Phosphopantothenate. ATP + Pantothenate <=> ADP + D-4'-Phosphopantothenate (R03018, EC 2.7.1.33). Catalysed by type III pantothenate kinase: DDD_2000.
2. D-4'-Phosphopantothenate => (R)-4'-Phosphopantothenoyl-L-cysteine. CTP + D-4'-Phosphopantothenate + L-Cysteine <=> CMP + Diphosphate + (R)-4'-Phosphopantothenoyl-L-cysteine (R04231, EC 6.3.2.5). Catalysed by phosphopantothenoylcysteine decarboxylase / phosphopantothenate---cysteine ligase: DDD_3596.
3. (R)-4'-Phosphopantothenoyl-L-cysteine => Pantetheine 4'-phosphate. (R)-4'-Phosphopantothenoyl-L-cysteine <=> Pantetheine 4'-phosphate + CO2 (R03269, EC 4.1.1.36). Catalysed by phosphopantothenoylcysteine decarboxylase / phosphopantothenate---cysteine ligase: DDD_3596.
4. Pantetheine 4'-phosphate => Dephospho-CoA. ATP + Pantetheine 4'-phosphate <=> Diphosphate + Dephospho-CoA (R03035, EC 2.7.7.3). Catalysed by pantetheine-phosphate adenylyltransferase: DDD_0562.
5. Dephospho-CoA => CoA. ATP + Dephospho-CoA <=> ADP + CoA (R00130, EC 2.7.1.24). Catalysed by dephospho-CoA kinase: coaE (DDD_3588).

Biotin biosynthesis, pimeloyl-ACP/CoA => biotin (module M00123, complete in this genome):
1. Pimeloyl-[acyl-carrier protein] => 8-Amino-7-oxononanoate. Pimeloyl-[acyl-carrier protein] + L-Alanine <=> 8-Amino-7-oxononanoate + Acyl-carrier protein + CO2 (R10124, EC 2.3.1.47). Catalysed by 8-amino-7-oxononanoate synthase: DDD_1202.
2. New starting compound: Pimeloyl-CoA => 8-Amino-7-oxononanoate. Pimeloyl-CoA + L-Alanine <=> 8-Amino-7-oxononanoate + CoA + CO2 (R03210, EC 2.3.1.47). Catalysed by 8-amino-7-oxononanoate synthase: DDD_1202.
3. 8-Amino-7-oxononanoate => 7,8-Diaminononanoate. S-Adenosyl-L-methionine + 8-Amino-7-oxononanoate <=> S-Adenosyl-4-methylthio-2-oxobutanoate + 7,8-Diaminononanoate (R03231, EC 2.6.1.62). Catalysed by adenosylmethionine---8-amino-7-oxononanoate aminotransferase: bioA (DDD_1199).
4. 7,8-Diaminononanoate => Dethiobiotin. ATP + 7,8-Diaminononanoate + CO2 <=> ADP + Orthophosphate + Dethiobiotin (R03182, EC 6.3.3.3). Catalysed by dethiobiotin synthetase: bioD (DDD_1200).
5. Dethiobiotin => Biotin. Dethiobiotin + Sulfur donor + 2 S-Adenosyl-L-methionine + 2 e- + 2 H+ <=> Biotin + 2 L-Methionine + 2 5'-Deoxyadenosine (R01078, EC 2.8.1.6). Catalysed by biotin synthase: bioB (DDD_1196).

Adenine ribonucleotide biosynthesis, IMP => ADP,ATP (module M00049, complete in this genome):
1. IMP => N6-(1,2-Dicarboxyethyl)-AMP. GTP + IMP + L-Aspartate <=> GDP + Orthophosphate + N6-(1,2-Dicarboxyethyl)-AMP (R01135, EC 6.3.4.4). Catalysed by adenylosuccinate synthase: purA (DDD_3405).
2. N6-(1,2-Dicarboxyethyl)-AMP => AMP. N6-(1,2-Dicarboxyethyl)-AMP <=> Fumarate + AMP (R01083, EC 4.3.2.2). Catalysed by adenylosuccinate lyase: purB (DDD_2431).
3. AMP => ADP. ATP + AMP <=> 2 ADP (R00127, EC 2.7.4.3). Catalysed by adenylate kinase: adk (DDD_2021).
4. ADP => ATP. ATP + NDP <=> ADP + Nucleoside triphosphate (R00331, EC 2.7.4.6). Catalysed by nucleoside-diphosphate kinase: ndk.

Lipoic acid biosynthesis, plants and bacteria, octanoyl-ACP => dihydrolipoyl-E2/H (module M00881, complete in this genome):
1. Octanoyl-[acp] => [Lipoyl-carrier protein E2]-N6-octanoyl-L-lysine. Octanoyl-[acp] + Lipoyl-carrier protein E2 <=> [Lipoyl-carrier protein E2]-N6-octanoyl-L-lysine + Acyl-carrier protein (R12427, EC 2.3.1.181). Catalysed by lipoyl(octanoyl) transferase: lipB (DDD_2221).
2. [Lipoyl-carrier protein E2]-N6-octanoyl-L-lysine => Enzyme N6-(dihydrolipoyl)lysine. [Lipoyl-carrier protein E2]-N6-octanoyl-L-lysine + [Fe-S] cluster scaffold protein carrying a [4Fe-4S]2+ cluster + 2 S-Adenosyl-L-methionine + 2 Reduced [2Fe-2S] ferredoxin + 8 H+ <=> Enzyme N6-(dihydrolipoyl)lysine + [Fe-S] cluster scaffold protein + 2 Hydrogen sulfide + 4 Fe2+ + 2 L-Methionine + 2 5'-Deoxyadenosine + 2 Oxidized [2Fe-2S] ferredoxin (R12423, EC 2.8.1.8). Catalysed by lipoyl synthase: lipA (DDD_0584).
3. From the substrate of step 1: Octanoyl-[acp] => [Glycine cleavage system H]-N6-octanoyl-L-lysine. Octanoyl-[acp] + Glycine cleavage system H <=> [Glycine cleavage system H]-N6-octanoyl-L-lysine + Acyl-carrier protein (R12428, EC 2.3.1.181). Catalysed by lipoyl(octanoyl) transferase: lipB.
4. [Glycine cleavage system H]-N6-octanoyl-L-lysine => Dihydrolipoylprotein. [Glycine cleavage system H]-N6-octanoyl-L-lysine + [Fe-S] cluster scaffold protein carrying a [4Fe-4S]2+ cluster + 2 S-Adenosyl-L-methionine + 2 Reduced [2Fe-2S] ferredoxin + 8 H+ <=> Dihydrolipoylprotein + [Fe-S] cluster scaffold protein + 2 Hydrogen sulfide + 4 Fe2+ + 2 L-Methionine + 2 5'-Deoxyadenosine + 2 Oxidized [2Fe-2S] ferredoxin (R12424, EC 2.8.1.8). Catalysed by lipoyl synthase: lipA.

Riboflavin biosynthesis, plants and bacteria, GTP => riboflavin/FMN/FAD (module M00125, partly present):
1. GTP => 2,5-Diamino-6-(5-phospho-D-ribosylamino)pyrimidin-4(3H)-one. GTP + 4 H2O <=> Formate + 2,5-Diamino-6-(5-phospho-D-ribosylamino)pyrimidin-4(3H)-one + 2 Orthophosphate (R00425, EC 3.5.4.25). Catalysed by 3,4-dihydroxy 2-butanone 4-phosphate synthase / GTP cyclohydrolase II: ribA (DDD_3521).
2. 2,5-Diamino-6-(5-phospho-D-ribosylamino)pyrimidin-4(3H)-one => 5-Amino-6-(5'-phosphoribosylamino)uracil. 2,5-Diamino-6-(5-phospho-D-ribosylamino)pyrimidin-4(3H)-one + H2O <=> 5-Amino-6-(5'-phosphoribosylamino)uracil + Ammonia (R03459, EC 3.5.4.26). Catalysed by diaminohydroxyphosphoribosylaminopyrimidine deaminase / 5-amino-6-(5-phosphoribosylamino)uracil reductase: ribD (DDD_3614).
3. 5-Amino-6-(5'-phosphoribosylamino)uracil => 5-Amino-6-(5'-phospho-D-ribitylamino)uracil. 5-Amino-6-(5'-phospho-D-ribitylamino)uracil + NADP+ <=> 5-Amino-6-(5'-phosphoribosylamino)uracil + NADPH + H+ (R03458, EC 1.1.1.193). Catalysed by diaminohydroxyphosphoribosylaminopyrimidine deaminase / 5-amino-6-(5-phosphoribosylamino)uracil reductase: ribD.
4. 5-Amino-6-(5'-phospho-D-ribitylamino)uracil => 5-Amino-6-(1-D-ribitylamino)uracil. Reaction R07280. No gene is listed for this step.
5. New starting compound: D-Ribulose 5-phosphate => L-3,4-Dihydroxybutan-2-one 4-phosphate. D-Ribulose 5-phosphate <=> L-3,4-Dihydroxybutan-2-one 4-phosphate + Formate (R07281, EC 4.1.99.12). Catalysed by 3,4-dihydroxy 2-butanone 4-phosphate synthase / GTP cyclohydrolase II: ribA.
6. 5-Amino-6-(1-D-ribitylamino)uracil + L-3,4-Dihydroxybutan-2-one 4-phosphate => 6,7-Dimethyl-8-(D-ribityl)lumazine. 5-Amino-6-(1-D-ribitylamino)uracil + L-3,4-Dihydroxybutan-2-one 4-phosphate <=> 6,7-Dimethyl-8-(D-ribityl)lumazine + 2 H2O + Orthophosphate (R04457, EC 2.5.1.78). Catalysed by 6,7-dimethyl-8-ribityllumazine synthase: ribH (DDD_2443).
7. 6,7-Dimethyl-8-(D-ribityl)lumazine => Riboflavin. 2 6,7-Dimethyl-8-(D-ribityl)lumazine <=> Riboflavin + 5-Amino-6-(1-D-ribitylamino)uracil (R00066, EC 2.5.1.9). Catalysed by riboflavin synthase: ribE (DDD_1231).
8. Riboflavin => FMN. ATP + Riboflavin <=> ADP + FMN (R00549, EC 2.7.1.26). Catalysed by riboflavin kinase / FMN adenylyltransferase: ribF (DDD_0998).
9. FMN => FAD. ATP + FMN <=> Diphosphate + FAD (R00161, EC 2.7.7.2). Catalysed by riboflavin kinase / FMN adenylyltransferase: ribF.

Pimeloyl-ACP biosynthesis, BioC-BioH pathway, malonyl-ACP => pimeloyl-ACP (module M00572, partly present):
1. Malonyl-[acyl-carrier protein] => Malonyl-[acp] methyl ester. Reaction R09543. No gene is listed for this step.
2. Malonyl-[acp] methyl ester => 3-Ketoglutaryl-[acp] methyl ester. Malonyl-[acp] methyl ester + Malonyl-[acyl-carrier protein] <=> 3-Ketoglutaryl-[acp] methyl ester + CO2 + Acyl-carrier protein (R10115, EC 2.3.1.179, 2.3.1.41). Catalysed by 3-oxoacyl-[acyl-carrier-protein] synthase I: DDD_3150; 3-oxoacyl-[acyl-carrier-protein] synthase II: DDD_1197, fabF (DDD_1273).
3. 3-Ketoglutaryl-[acp] methyl ester => 3-Hydroxyglutaryl-[acp] methyl ester. 3-Ketoglutaryl-[acp] methyl ester + NADPH + H+ <=> 3-Hydroxyglutaryl-[acp] methyl ester + NADP+ (R10116, EC 1.1.1.100). Catalysed by 3-oxoacyl-[acyl-carrier protein] reductase: DDD_2056, DDD_2710, fabG (DDD_2885).
4. 3-Hydroxyglutaryl-[acp] methyl ester => Enoylglutaryl-[acp] methyl ester. 3-Hydroxyglutaryl-[acp] methyl ester <=> Enoylglutaryl-[acp] methyl ester + H2O (R10117, EC 4.2.1.59). Catalysed by 3-hydroxyacyl-[acyl-carrier-protein] dehydratase: fabZ (DDD_3153).
5. Enoylglutaryl-[acp] methyl ester => Glutaryl-[acp] methyl ester. Enoylglutaryl-[acp] methyl ester + NADPH + H+ <=> Glutaryl-[acp] methyl ester + NADP+ (R10118, EC 1.3.1.10). Catalysed by enoyl-[acyl-carrier protein] reductase I: fabI (DDD_3593).
6. Glutaryl-[acp] methyl ester => 3-Ketopimeloyl-[acp] methyl ester. Glutaryl-[acp] methyl ester + Malonyl-[acyl-carrier protein] <=> 3-Ketopimeloyl-[acp] methyl ester + CO2 + Acyl-carrier protein (R10119, EC 2.3.1.179, 2.3.1.41). Catalysed by 3-oxoacyl-[acyl-carrier-protein] synthase I: DDD_3150; 3-oxoacyl-[acyl-carrier-protein] synthase II: DDD_1197, fabF.
7. 3-Ketopimeloyl-[acp] methyl ester => 3-Hydroxypimeloyl-[acp] methyl ester. 3-Ketopimeloyl-[acp] methyl ester + NADPH + H+ <=> 3-Hydroxypimeloyl-[acp] methyl ester + NADP+ (R10120, EC 1.1.1.100). Catalysed by 3-oxoacyl-[acyl-carrier protein] reductase: DDD_2056, DDD_2710, fabG.
8. 3-Hydroxypimeloyl-[acp] methyl ester => Enoylpimeloyl-[acp] methyl ester. 3-Hydroxypimeloyl-[acp] methyl ester <=> Enoylpimeloyl-[acp] methyl ester + H2O (R10121, EC 4.2.1.59). Catalysed by 3-hydroxyacyl-[acyl-carrier-protein] dehydratase: fabZ.
9. Enoylpimeloyl-[acp] methyl ester => Pimeloyl-[acyl-carrier protein] methyl ester. Enoylpimeloyl-[acp] methyl ester + NADPH + H+ <=> Pimeloyl-[acyl-carrier protein] methyl ester + NADP+ (R10122, EC 1.3.1.10). Catalysed by enoyl-[acyl-carrier protein] reductase I: fabI.
10. Pimeloyl-[acyl-carrier protein] methyl ester => Pimeloyl-[acyl-carrier protein]. Reaction R09725. No gene is listed for this step.

Menaquinone biosynthesis, chorismate (+ polyprenyl-PP) => menaquinol (module M00116, partly present):
1. Chorismate <=> Isochorismate. Reaction R01717. No gene is listed for this step.
2. Isochorismate => 2-Succinyl-5-enolpyruvyl-6-hydroxy-3-cyclohexene-1-carboxylate. Isochorismate + 2-Oxoglutarate <=> 2-Succinyl-5-enolpyruvyl-6-hydroxy-3-cyclohexene-1-carboxylate + CO2 (R08165, EC 2.2.1.9). Catalysed by 2-succinyl-5-enolpyruvyl-6-hydroxy-3-cyclohexene-1-carboxylate synthase: menD (DDD_3388).
3. 2-Succinyl-5-enolpyruvyl-6-hydroxy-3-cyclohexene-1-carboxylate => (1R,6R)-6-Hydroxy-2-succinylcyclohexa-2,4-diene-1-carboxylate. Reaction R08166. No gene is listed for this step.
4. (1R,6R)-6-Hydroxy-2-succinylcyclohexa-2,4-diene-1-carboxylate => 2-Succinylbenzoate. 2-Succinylbenzoate + H2O <=> (1R,6R)-6-Hydroxy-2-succinylcyclohexa-2,4-diene-1-carboxylate (R04031, EC 4.2.1.113). Catalysed by o-succinylbenzoate synthase: DDD_0005.
5. 2-Succinylbenzoate => 2-Succinylbenzoyl-CoA. ATP + 2-Succinylbenzoate + CoA <=> AMP + Diphosphate + 2-Succinylbenzoyl-CoA (R04030, EC 6.2.1.26). Catalysed by o-succinylbenzoate---CoA ligase: menE (DDD_0003).
6. 2-Succinylbenzoyl-CoA => 1,4-Dihydroxy-2-naphthoyl-CoA. 2-Succinylbenzoyl-CoA <=> 1,4-Dihydroxy-2-naphthoyl-CoA + H2O (R07263, EC 4.1.3.36). Catalysed by naphthoate synthase: DDD_3466.
7. 1,4-Dihydroxy-2-naphthoyl-CoA => 1,4-Dihydroxy-2-naphthoate. 1,4-Dihydroxy-2-naphthoyl-CoA + H2O <=> 1,4-Dihydroxy-2-naphthoate + CoA (R07262, EC 3.1.2.28). Catalysed by 1,4-dihydroxy-2-naphthoyl-CoA hydrolase: DDD_3390.
8. 1,4-Dihydroxy-2-naphthoate + all-trans-Polyprenyl diphosphate => Demethylmenaquinol. all-trans-Polyprenyl diphosphate + 1,4-Dihydroxy-2-naphthoate <=> Demethylmenaquinol + Diphosphate + CO2 (R10757, EC 2.5.1.74). Catalysed by 1,4-dihydroxy-2-naphthoate polyprenyltransferase: DDD_3511.
9. Demethylmenaquinol => Menaquinol. Demethylmenaquinol + S-Adenosyl-L-methionine <=> Menaquinol + S-Adenosyl-L-homocysteine (R09736, EC 2.1.1.163). Catalysed by demethylmenaquinone methyltransferase / 2-methoxy-6-polyprenyl-1,4-benzoquinol methylase: ubiE (DDD_1850).

Tetrahydrofolate biosynthesis, mediated by ribA and trpF, GTP => THF (module M00840, partly present):
1. GTP => 2,5-Diamino-6-(5-phospho-D-ribosylamino)pyrimidin-4(3H)-one. Reaction R00425 (ribA), as in step 1 of module M00125.
2. 2,5-Diamino-6-(5-phospho-D-ribosylamino)pyrimidin-4(3H)-one => Dihydroneopterin phosphate. Reaction R11072. No gene is listed for this step.
3. Dihydroneopterin phosphate => 7,8-Dihydroneopterin. Reaction R04621. No gene is listed for this step.
4. 7,8-Dihydroneopterin => 6-(Hydroxymethyl)-7,8-dihydropterin. 7,8-Dihydroneopterin <=> Glycolaldehyde + 6-(Hydroxymethyl)-7,8-dihydropterin (R03504, EC 4.1.2.25). Catalysed by 7,8-dihydroneopterin aldolase/epimerase/oxygenase: folB (DDD_1412).
5. 6-(Hydroxymethyl)-7,8-dihydropterin => 6-Hydroxymethyl-7,8-dihydropterin diphosphate. Reaction R03503. No gene is listed for this step.
6. From the product of step 4: 6-(Hydroxymethyl)-7,8-dihydropterin => Dihydropteroate. 6-(Hydroxymethyl)-7,8-dihydropterin + 4-Aminobenzoate <=> Dihydropteroate + H2O (R03066, EC 2.5.1.15). Catalysed by dihydropteroate synthase: folP (DDD_0458).
7. From the product of step 5: 6-Hydroxymethyl-7,8-dihydropterin diphosphate => Dihydropteroate. 6-Hydroxymethyl-7,8-dihydropterin diphosphate + 4-Aminobenzoate <=> Diphosphate + Dihydropteroate (R03067, EC 2.5.1.15). Catalysed by dihydropteroate synthase: folP.
8. Dihydropteroate => Dihydrofolate. ATP + Dihydropteroate + L-Glutamate <=> ADP + Orthophosphate + Dihydrofolate (R02237, EC 6.3.2.12, 6.3.2.17). Catalysed by dihydrofolate synthase / folylpolyglutamate synthase: DDD_1932.
9. Dihydrofolate <=> Tetrahydrofolate. Tetrahydrofolate + NAD+ <=> Dihydrofolate + NADH + H+ (R00936, EC 1.5.1.3). Catalysed by dihydrofolate reductase: dfrA (DDD_1723). Alternatively: Tetrahydrofolate + NADP+ <=> Dihydrofolate + NADPH + H+ (R00939, EC 1.5.1.3). Catalysed by dihydrofolate reductase: dfrA.

NAD biosynthesis, tryptophan => quinolinate => NAD (module M00912, partly present):
1. L-Tryptophan => L-Formylkynurenine. L-Tryptophan + Oxygen <=> L-Formylkynurenine (R00678, EC 1.13.11.11). Catalysed by tryptophan 2,3-dioxygenase: DDD_0244, DDD_0908.
2. L-Formylkynurenine => L-Kynurenine. Reaction R01959. No gene is listed for this step.
3. L-Kynurenine => 3-Hydroxy-L-kynurenine. L-Kynurenine + Oxygen + NADPH + H+ <=> 3-Hydroxy-L-kynurenine + NADP+ + H2O (R01960, EC 1.14.13.9). Catalysed by kynurenine 3-monooxygenase: DDD_1882.
4. 3-Hydroxy-L-kynurenine => 3-Hydroxyanthranilate. 3-Hydroxy-L-kynurenine + H2O <=> 3-Hydroxyanthranilate + L-Alanine (R02668, EC 3.7.1.3). Catalysed by kynureninase: DDD_1885.
5. 3-Hydroxyanthranilate => 2-Amino-3-carboxymuconate semialdehyde. 3-Hydroxyanthranilate + Oxygen <=> 2-Amino-3-carboxymuconate semialdehyde (R02665, EC 1.13.11.6). Catalysed by 3-hydroxyanthranilate 3,4-dioxygenase: DDD_1705.
6. 2-Amino-3-carboxymuconate semialdehyde => Quinolinate. Quinolinate + H2O <=> 2-Amino-3-carboxymuconate semialdehyde (R04293). Non-enzymatic.
7. Quinolinate => Nicotinate D-ribonucleotide. Nicotinate D-ribonucleotide + Diphosphate + CO2 <=> Quinolinate + 5-Phospho-alpha-D-ribose 1-diphosphate (R03348, EC 2.4.2.19). Catalysed by nicotinate-nucleotide pyrophosphorylase (carboxylating): DDD_3229.
8. Nicotinate D-ribonucleotide => Deamino-NAD+. ATP + Nicotinate D-ribonucleotide <=> Diphosphate + Deamino-NAD+ (R03005, EC 2.7.7.18). Catalysed by nicotinate-nucleotide adenylyltransferase: nadD (DDD_1660).
9. Deamino-NAD+ => NAD+. ATP + Deamino-NAD+ + Ammonia <=> AMP + Diphosphate + NAD+ (R00189, EC 6.3.1.5). Catalysed by NAD+ synthase: DDD_0816.

De novo pyrimidine biosynthesis, glutamine (+ PRPP) => UMP (module M00051, partly present):
1. L-Glutamine => Carbamoyl phosphate. 2 ATP + L-Glutamine + HCO3- + H2O <=> 2 ADP + Orthophosphate + L-Glutamate + Carbamoyl phosphate (R00575, EC 6.3.5.5). Catalysed by carbamoyl-phosphate synthase large subunit: carB (DDD_3272); carbamoyl-phosphate synthase small subunit: carA (DDD_0514).
2. Carbamoyl phosphate => N-Carbamoyl-L-aspartate. Carbamoyl phosphate + L-Aspartate <=> Orthophosphate + N-Carbamoyl-L-aspartate (R01397, EC 2.1.3.2). Catalysed by aspartate carbamoyltransferase catalytic subunit: pyrB (DDD_3309).
3. N-Carbamoyl-L-aspartate => (S)-Dihydroorotate. (S)-Dihydroorotate + H2O <=> N-Carbamoyl-L-aspartate (R01993, EC 3.5.2.3). Catalysed by dihydroorotase: pyrC (DDD_1060), DDD_3049.
4. (S)-Dihydroorotate => Orotate. (S)-Dihydroorotate + Quinone <=> Orotate + Hydroquinone (R01868, EC 1.3.5.2). Catalysed by dihydroorotate dehydrogenase: DDD_2158.
5. Orotate + 5-Phospho-alpha-D-ribose 1-diphosphate => Orotidine 5'-phosphate. Orotidine 5'-phosphate + Diphosphate <=> Orotate + 5-Phospho-alpha-D-ribose 1-diphosphate (R01870, EC 2.4.2.10). Catalysed by orotate phosphoribosyltransferase: pyrE (DDD_0566).
6. Orotidine 5'-phosphate => UMP. Orotidine 5'-phosphate <=> UMP + CO2 (R00965, EC 4.1.1.23). Catalysed by orotidine-5'-phosphate decarboxylase: DDD_2760.

Pantothenate biosynthesis, valine/L-aspartate => pantothenate (module M00119, partly present):
1. L-Valine <=> 3-Methyl-2-oxobutanoic acid. L-Valine + 2-Oxoglutarate <=> 3-Methyl-2-oxobutanoic acid + L-Glutamate (R01214, EC 2.6.1.42). Catalysed by branched-chain amino acid aminotransferase: ilvE (DDD_2842), DDD_3342.
2. 3-Methyl-2-oxobutanoic acid => 2-Dehydropantoate. 5,10-Methylenetetrahydrofolate + 3-Methyl-2-oxobutanoic acid + H2O <=> Tetrahydrofolate + 2-Dehydropantoate (R01226, EC 2.1.2.11). Catalysed by 3-methyl-2-oxobutanoate hydroxymethyltransferase: DDD_2890.
3. 2-Dehydropantoate => (R)-Pantoate. Reaction R02472. No gene is listed for this step.
4. New starting compound: L-Aspartate => beta-Alanine. L-Aspartate <=> beta-Alanine + CO2 (R00489, EC 4.1.1.11). Catalysed by aspartate 1-decarboxylase: panD (DDD_1216).
5. (R)-Pantoate + beta-Alanine => Pantothenate. ATP + (R)-Pantoate + beta-Alanine <=> AMP + Diphosphate + Pantothenate (R02473, EC 6.3.2.1). Catalysed by pantoate--beta-alanine ligase: panC (DDD_1215).

C1-unit interconversion, prokaryotes (module M00140, partly present):
1. Tetrahydrofolate => 5,10-Methylenetetrahydrofolate. 5,10-Methylenetetrahydrofolate + Glycine + H2O <=> Tetrahydrofolate + L-Serine (R00945, EC 2.1.2.1). Catalysed by glycine hydroxymethyltransferase: glyA (DDD_2333).
2. 5,10-Methylenetetrahydrofolate <=> 5,10-Methenyltetrahydrofolate. 5,10-Methylenetetrahydrofolate + NADP+ <=> 5,10-Methenyltetrahydrofolate + NADPH (R01220, EC 1.5.1.5). Catalysed by methylenetetrahydrofolate dehydrogenase (NADP+) / methenyltetrahydrofolate cyclohydrolase: folD (DDD_0299).
3. 5,10-Methenyltetrahydrofolate <=> 10-Formyltetrahydrofolate. 5,10-Methenyltetrahydrofolate + H2O <=> 10-Formyltetrahydrofolate + H+ (R01655, EC 3.5.4.9). Catalysed by methylenetetrahydrofolate dehydrogenase (NADP+) / methenyltetrahydrofolate cyclohydrolase: folD.
4. 10-Formyltetrahydrofolate => Tetrahydrofolate. Reaction R00943. No gene is listed for this step.

Further reactions:
- 4-Amino-5-hydroxymethyl-2-methylpyrimidine diphosphate + 2-(2-Carboxy-4-methylthiazol-5-yl)ethyl phosphate => Thiamin monophosphate. 4-Amino-5-hydroxymethyl-2-methylpyrimidine diphosphate + 2-(2-Carboxy-4-methylthiazol-5-yl)ethyl phosphate <=> Thiamin monophosphate + Diphosphate + CO2 (R10712, EC 2.5.1.3). Catalysed by thiamine-phosphate pyrophosphorylase: DDD_3193.
- Thiamin monophosphate => Thiamin diphosphate. ATP + Thiamin monophosphate <=> ADP + Thiamin diphosphate (R00617, EC 2.7.4.16). Catalysed by thiamine-monophosphate kinase: DDD_1310.
- 2-Methoxy-6-all-trans-polyprenyl-1,4-benzoquinol => 5-Methoxy-2-methyl-3-(all-trans-polyprenyl)benzene-1,4-diol. S-Adenosyl-L-methionine + 2-Methoxy-6-all-trans-polyprenyl-1,4-benzoquinol <=> S-Adenosyl-L-homocysteine + 5-Methoxy-2-methyl-3-(all-trans-polyprenyl)benzene-1,4-diol (R09737, EC 2.1.1.201). Catalysed by demethylmenaquinone methyltransferase / 2-methoxy-6-polyprenyl-1,4-benzoquinol methylase: ubiE.
- Cob(II)yrinate a,c diamide => Adenosyl cobyrinate a,c diamide. 2 ATP + 2 Cob(II)yrinate a,c diamide + [Reduced NADPH---hemoprotein reductase] <=> 2 Triphosphate + 2 Adenosyl cobyrinate a,c diamide + [Oxidized NADPH---hemoprotein reductase] (R12184, EC 2.5.1.17). Catalysed by cob(I)alamin adenosyltransferase: DDD_0055.
- Coproporphyrin III => Fe-coproporphyrin III. Fe-coproporphyrin III + 2 H+ <=> Coproporphyrin III + Fe2+ (R11329, EC 4.99.1.9). Catalysed by protoporphyrin/coproporphyrin ferrochelatase: hemH.
- Glycine => Iminoglycine. Glycine + Oxygen <=> Iminoglycine + Hydrogen peroxide (R07463, EC 1.4.3.19). Catalysed by glycine oxidase: DDD_0860.
- D-Fructose 6-phosphate => D-Mannose 6-phosphate. D-Mannose 6-phosphate <=> D-Fructose 6-phosphate (R00772, EC 5.3.1.8). Catalysed by mannose-6-phosphate isomerase: DDD_0901, DDD_2756.
- UDP-glucose => UDP-glucuronate. UDP-glucose + H2O + 2 NAD+ <=> UDP-glucuronate + 2 NADH + 2 H+ (R00286, EC 1.1.1.22). Catalysed by UDPglucose 6-dehydrogenase: DDD_3558.
- D-Glucuronate => L-Gulonate. L-Gulonate + NADP+ <=> D-Glucuronate + NADPH + H+ (R01481, EC 1.1.1.2). Catalysed by alcohol dehydrogenase (NADP+): DDD_2147.
- 2-Oxo-3-hydroxy-4-phosphobutanoate <=> O-Phospho-4-hydroxy-L-threonine. O-Phospho-4-hydroxy-L-threonine + 2-Oxoglutarate <=> 2-Oxo-3-hydroxy-4-phosphobutanoate + L-Glutamate (R05085, EC 2.6.1.52). Catalysed by phosphoserine aminotransferase: serC (DDD_3370).
- 3-Amino-2-oxopropyl phosphate => Pyridoxine phosphate. 3-Amino-2-oxopropyl phosphate + 1-Deoxy-D-xylulose 5-phosphate <=> Pyridoxine phosphate + Orthophosphate + 2 H2O (R05838, EC 2.6.99.2). Catalysed by pyridoxine 5-phosphate synthase: pdxJ (DDD_1621).
- Pyridoxine phosphate => Pyridoxal phosphate. Pyridoxine phosphate + Oxygen <=> Hydrogen peroxide + Pyridoxal phosphate (R00278, EC 1.4.3.5). Catalysed by pyridoxamine 5'-phosphate oxidase: pdxH (DDD_2606), DDD_3617.
- 3-Aminopropanal => beta-Alanine. 3-Aminopropanal + NAD+ + H2O <=> beta-Alanine + NADH + H+ (R00904, EC 1.2.1.3). Catalysed by aldehyde dehydrogenase (NAD+): DDD_2916.
- 8-Amino-7-(carboxyamino)nonanoate => Dethiobiotin. 8-Amino-7-(carboxyamino)nonanoate + ATP <=> Dethiobiotin + ADP + Orthophosphate (R12934, EC 6.3.3.3). Catalysed by dethiobiotin synthetase: bioD.
- gamma-L-Glutamyl-L-cysteine => Glutathione. ATP + gamma-L-Glutamyl-L-cysteine + Glycine <=> ADP + Orthophosphate + Glutathione (R00497, EC 6.3.2.3). Catalysed by glutathione synthase: DDD_3067.
- Chorismate => 4-Amino-4-deoxychorismate. Chorismate + L-Glutamine <=> 4-Amino-4-deoxychorismate + L-Glutamate (R01716, EC 2.6.1.85). Catalysed by para-aminobenzoate synthetase component I: DDD_3566.
- Phylloquinol => Vitamin K1 epoxide. Gla protein + Vitamin K1 epoxide + H2O <=> Gla protein precursor + Phylloquinol + CO2 + Oxygen (R05144, EC 4.1.1.90). Catalysed by vitamin K-dependent gamma-carboxylase: DDD_0997.
- Heme => Heme O. Heme + H2O + trans,trans-Farnesyl diphosphate <=> Heme O + Diphosphate (R07411, EC 2.5.1.141). Catalysed by heme o synthase: ctaB (DDD_1602).
- Heme O => Heme A. Heme O + H2O + 2 Acceptor <=> Heme A + 2 Reduced acceptor (R07412, EC 1.17.99.9). Catalysed by heme a synthase: ctaA (DDD_2670).
- GTP => 7,8-Dihydroneopterin 3'-triphosphate. GTP + H2O <=> 7,8-Dihydroneopterin 3'-triphosphate + Formate (R00424, EC 3.5.4.16). Catalysed by GTP cyclohydrolase IA: DDD_2103, folE (DDD_3057).
- 7,8-Dihydroneopterin 3'-triphosphate => 6-Pyruvoyltetrahydropterin. 7,8-Dihydroneopterin 3'-triphosphate <=> 6-Pyruvoyltetrahydropterin + Triphosphate (R04286, EC 4.2.3.12). Catalysed by 6-pyruvoyltetrahydropterin/6-carboxytetrahydropterin synthase: DDD_1240, DDD_2087.
- 4-Methyl-5-(2-phosphooxyethyl)thiazole + 4-Amino-5-hydroxymethyl-2-methylpyrimidine diphosphate => Thiamin monophosphate. 4-Amino-5-hydroxymethyl-2-methylpyrimidine diphosphate + 4-Methyl-5-(2-phosphooxyethyl)thiazole <=> Diphosphate + Thiamin monophosphate (R03223, EC 2.5.1.3). Catalysed by thiamine-phosphate pyrophosphorylase: DDD_3193.
- Menaquinol => 2,3-Epoxymenaquinone. 2,3-Epoxymenaquinone + Gla protein + H2O <=> Menaquinol + Gla protein precursor + CO2 + Oxygen (R09991, EC 4.1.1.90). Catalysed by vitamin K-dependent gamma-carboxylase: DDD_0997.
- NAD+ => NADP+. ATP + NAD+ <=> ADP + NADP+ (R00104, EC 2.7.1.23). Catalysed by NAD+ kinase: ppnK (DDD_1623).
- Dihydrofolate <=> Folate. Dihydrofolate + NAD+ <=> Folate + NADH + H+ (R02235, EC 1.5.1.3). Catalysed by dihydrofolate reductase: dfrA.
- Folate => Tetrahydrofolate. Tetrahydrofolate + 2 NAD+ <=> Folate + 2 NADH + 2 H+ (R00937, EC 1.5.1.3). Catalysed by dihydrofolate reductase: dfrA.
- Tetrahydrofolate <=> THF-L-glutamate. ATP + Tetrahydrofolate + L-Glutamate <=> ADP + Orthophosphate + THF-L-glutamate (R00942, EC 6.3.2.17). Catalysed by dihydrofolate synthase / folylpolyglutamate synthase: DDD_1932.
- Folate => Tetrahydrofolate. Tetrahydrofolate + 2 NADP+ <=> Folate + 2 NADPH + 2 H+ (R00940, EC 1.5.1.3). Catalysed by dihydrofolate reductase: dfrA.
- Dihydrofolate <=> Folate. Dihydrofolate + NADP+ <=> Folate + NADPH + H+ (R02236, EC 1.5.1.3). Catalysed by dihydrofolate reductase: dfrA.
- Enzyme N6-(dihydrolipoyl)lysine <=> Enzyme N6-(lipoyl)lysine. Enzyme N6-(dihydrolipoyl)lysine + NAD+ <=> Enzyme N6-(lipoyl)lysine + NADH + H+ (R07618, EC 1.8.1.4). Catalysed by dihydrolipoyl dehydrogenase: lpdA2 (DDD_2157), lpd (DDD_3568).
- L-Methionine => S-Adenosyl-L-methionine. Orthophosphate + Diphosphate + S-Adenosyl-L-methionine <=> ATP + L-Methionine + H2O (R00177, EC 2.5.1.6). Catalysed by S-adenosylmethionine synthetase: metK (DDD_1811).
- Cob(I)alamin => Cobamide coenzyme. ATP + Cob(I)alamin <=> Triphosphate + Cobamide coenzyme (R01492, EC 2.5.1.17). Catalysed by cob(I)alamin adenosyltransferase: DDD_0055.
- 3-(4-Hydroxyphenyl)pyruvate => Homogentisate. 3-(4-Hydroxyphenyl)pyruvate + Oxygen <=> Homogentisate + CO2 (R02521, EC 1.13.11.27). Catalysed by 4-hydroxyphenylpyruvate dioxygenase: DDD_0906.
- L-Cysteine => [Enzyme]-S-sulfanylcysteine. [Enzyme]-cysteine + L-Cysteine <=> [Enzyme]-S-sulfanylcysteine + L-Alanine (R07460, EC 2.8.1.7). Catalysed by cysteine desulfurase: iscS (DDD_0361).
- 7,8-Dihydrobiopterin => Tetrahydrobiopterin. Tetrahydrobiopterin + NADP+ <=> 7,8-Dihydrobiopterin + NADPH + H+ (R11765, EC 1.5.1.3). Catalysed by dihydrofolate reductase: dfrA.
- THF-polyglutamate <=> THF-polyglutamate. ATP + THF-polyglutamate(n) + L-Glutamate <=> ADP + Orthophosphate + THF-polyglutamate(n+1) (R04241, EC 6.3.2.17). Catalysed by dihydrofolate synthase / folylpolyglutamate synthase: DDD_1932.

Modules complete in this genome:
- Adenine ribonucleotide biosynthesis, IMP => ADP,ATP (M00049)
- Pyrimidine ribonucleotide biosynthesis, UMP => UDP/UTP,CDP/CTP (M00052)
- Coenzyme A biosynthesis, pantothenate => CoA (M00120)
- Heme biosynthesis, plants and bacteria, glutamate => heme (M00121)
- Biotin biosynthesis, pimeloyl-ACP/CoA => biotin (M00123)
- Lipoic acid biosynthesis, plants and bacteria, octanoyl-ACP => dihydrolipoyl-E2/H (M00881)
